One subsystem of AGORA2 Bacillus cereus BAG2O 3, a genome-scale metabolic model of Bacillus cereus BAG2O 3, version 2.01: 3 reactions and 27 genes.

- Glycodeoxycholic Acid + Water -> deoxycholic acid + Glycine + proton in the extracellular space. Glycodeoxycholate hydrolysis by bile salt hydrolase (EC 3.5.1.24), encoded by WP_016087993.1 or WP_016087174.1 or WP_016088653.1 or ICS_RS10025 or WP_033660227.1 or ICS_RS01855 or WP_016089130.1 or WP_016086798.1 or WP_016086896.1 or ICS_RS23345 or ICS_RS28820 or ICS_RS28210 or ICS_RS26800 or WP_016086762.1 or WP_016085537.1 or WP_016087742.1 or ICS_RS10595 or WP_033659992.1 or WP_016089653.1 or WP_016087550.1 or ICS_RS04235 or ICS_RS12145 or WP_016085910.1 or ICS_RS27500 or ICS_RS01660 or WP_016087888.1.
- 3alpha,7alpha,12alpha,24-Tetrahydroxy-5beta-cholestanoyl-CoA + Nicotinamide adenine dinucleotide <-> 3alpha,7alpha,12alpha-trihydroxy-24-oxo-5beta-cholestan-26-oyl-CoA(4-) + proton + Nicotinamide adenine dinucleotide - reduced in the cytosol. rxn03289, encoded by ICS_RS02605.
- Water + Taurodeoxycholic acid -> deoxycholic acid + Taurine in the extracellular space. Taurodeoxycholate hydrolysis by bile salt hydrolase (EC 3.5.1.24), encoded by WP_016087993.1 or WP_016088653.1 or WP_016087174.1 or WP_033660227.1 or ICS_RS10025 or ICS_RS23345 or WP_016086896.1 or ICS_RS01855 or WP_016089130.1 or WP_016086798.1 or ICS_RS28210 or ICS_RS28820 or ICS_RS26800 or WP_016087742.1 or WP_016085537.1 or WP_016086762.1 or ICS_RS10595 or WP_016089653.1 or WP_033659992.1 or ICS_RS04235 or WP_016087550.1 or ICS_RS12145 or WP_016087888.1 or ICS_RS01660 or ICS_RS27500 or WP_016085910.1.

Genes: WP_016087993.1, WP_016087174.1, WP_016088653.1, ICS_RS10025, WP_033660227.1, ICS_RS01855, WP_016089130.1, WP_016086798.1, WP_016086896.1, ICS_RS23345, ICS_RS28820, ICS_RS28210, ICS_RS26800, WP_016086762.1, WP_016085537.1, WP_016087742.1, ICS_RS10595, WP_033659992.1, WP_016089653.1, WP_016087550.1, ICS_RS04235, ICS_RS12145, WP_016085910.1, ICS_RS27500, ICS_RS01660, WP_016087888.1, ICS_RS02605

Subsystem: Bile acid metabolism